Pathway: Cobalamin transport and metabolism - Tissierella sp. Yu-01
KEGG pathway tis04980
Organism: Tissierella sp. Yu-01 (Prokaryotes > Bacteria > other Bacillota > Tissierella)
Genes are placed on KEGG's reference pathway by orthology. The organism may not use every step.
Class: Organismal Systems > Digestive system

Interactions and regulation (reference wiring, genes placed by orthology)
P3962_08395 [MMAB] activates Cob(II)alamin by binding.
Cobamide coenzyme binds meaB.

Genes
P3962_08395: cob(I)yrinic acid a,c-diamide adenosyltransferase [K00798; EC 2.5.1.17]
meaB (P3962_08255): methylmalonyl Co-A mutase-associated GTPase MeaB [K07588; EC 3.6.5.-]
